One subsystem of Gut microbiome atlas model msp_0194, a genome-scale metabolic model of [Clostridium] sp. 42 12 & CAG:75 (metagenomic species pangenome msp_0194): 10 reactions.
The model file names no subsystems; reactions are grouped by the subsystem or pathway that their identifiers have in BiGG, VMH, KEGG or MetaCyc, so a group may be only a fragment of its pathway.

reaction | equation | compartment | EC | gene rule | PMID
(S)-Lactate:ferricytochrome-c 2-oxidoreductase | 2 Cytochrome c3+ + L-Lactate => Pyruvate + 2 H+ + 2 Cytochrome c2+ | cytosol | 1.1.2.3 | - | -
Acetyl-CoA:formate C-acetyltransferase | CoA + Pyruvate => Acetyl-CoA + Formate | cytosol | 2.3.1.54 | - | -
(S)-Malate:NADP+ oxidoreductase(oxaloacetate-decarboxylating) | NAD + L-Malate <=> NADH + CO2 + Pyruvate | cytosol | 1.1.1.38, 1.1.1.39, 1.1.1.40, 4.1.1.3 | - | -
(S)-Malate:NADP+ oxidoreductase(oxaloacetate-decarboxylating) | NADP + L-Malate <=> NADPH + CO2 + Pyruvate | cytosol | 1.1.1.38, 1.1.1.39, 1.1.1.40, 4.1.1.3 | - | -
(R)-Lactate:NAD+ oxidoreductase | NADH + Pyruvate + H+ => NAD + D-Lactate | cytosol | 1.1.1.28 | - | -
ATP:pyruvate,orthophosphate phosphotransferase | PPi + AMP + Phosphoenolpyruvate => ATP + Phosphate + Pyruvate + H+ | cytosol | 2.7.9.1 | - | -
Oxaloacetate carboxy-lyase | Oxaloacetate + H+ => CO2 + Pyruvate | cytosol | 4.1.1.3 | - | -
Acetyl phosphate phosphohydrolase | H2O + Acetylphosphate => Phosphate + Acetate + 2 H+ | cytosol | 3.6.1.7 | - | -
S-(2-Hydroxyacyl)glutathione hydrolase | H2O + (R)-S-Lactoylglutathione => GSH + H+ + D-Lactate | cytosol | 3.1.2.6 | - | -
NTP:pyruvate O2-phosphotransferase | Phosphoenolpyruvate + NDP => Pyruvate + NTP | cytosol | 2.7.1.40 | - | -

Subsystem: Pyruvate metabolism